One subsystem of Serinicoccus-marinus (paromita98/RECONSTRUCTION-OF-GENOME-SCALE-METABOLIC-MODEL), a genome-scale metabolic model of Serinicoccus marinus: 36 reactions and 7 genes.

1. 2-phospho-D-glycerate hydro-lyase (phosphoenolpyruvate-forming), EC 4.2.1.11
   2-Phospho-D-glycerate ⇌ H2O + Phosphoenolpyruvate  (cytosol)
   Genes: NZ_CP043808_1_557646_558617

2. ATP:pyruvate 2-O-phosphotransferase, EC 2.7.1.40
   H+ + ADP + Phosphoenolpyruvate → Pyruvate + ATP  (cytosol)
   Genes: NZ_CP043808_1_1817738_1816320

3. GTP:pyruvate 2-O-phosphotransferase, EC 2.7.1.40
   H+ + Phosphoenolpyruvate + GDP → Pyruvate + GTP  (cytosol)
   Genes: NZ_CP043808_1_1817738_1816320

4. CTP:pyruvate 2-O-phosphotransferase, EC 2.7.1.40
   H+ + Phosphoenolpyruvate + CDP → Pyruvate + CTP  (cytosol)
   Genes: NZ_CP043808_1_1817738_1816320

5. CTP:D-fructose-6-phosphate 1-phosphotransferase, EC 2.7.1.11
   CTP + D-fructose-6-phosphate → H+ + CDP + D-fructose-1,6-bisphosphate  (cytosol)
   Genes: NZ_CP043808_1_3138181_3139197

6. D-fructose-1,6-bisphosphate D-glyceraldehyde-3-phosphate-lyase (glycerone-phosphate-forming), EC 4.1.2.13, 4.1.2.7
   D-fructose-1,6-bisphosphate ⇌ Glycerone-phosphate + Glyceraldehyde3-phosphate  (cytosol)

7. D-glyceraldehyde-3-phosphate aldose-ketose-isomerase, EC 5.3.1.1
   Glyceraldehyde3-phosphate ⇌ Glycerone-phosphate  (cytosol)
   Genes: NZ_CP043808_1_1777732_1776959

8. Sedoheptulose 1,7-bisphosphate D-glyceraldehyde-3-phosphate-lyase, EC 4.1.2.13, 4.1.2.7
   Sedoheptulose 1,7-bisphosphate ⇌ Glycerone-phosphate + D-Erythrose4-phosphate  (cytosol)

9. D-Fructose 1-phosphate D-glyceraldehyde-3-phosphate-lyase, EC 4.1.2.13, 4.1.2.7
   D-fructose-1-phosphate ⇌ Glycerone-phosphate + D-Glyceraldehyde  (cytosol)

10. beta-D-fructose-1,6-bisphosphate D-glyceraldehyde-3-phosphate-lyase (glycerone-phosphate-forming), EC 4.1.2.13, 4.1.2.7
   1,6-di-O-phosphonato-beta-D-fructofuranose ⇌ Glycerone-phosphate + Glyceraldehyde3-phosphate  (cytosol)

11. D-Glyceraldehyde-3-phosphate:NAD+ oxidoreductase(phosphorylating), EC 1.2.1.12
   Phosphate + NAD + Glyceraldehyde3-phosphate ⇌ H+ + NADH + 1,3-Bisphospho-D-glycerate  (cytosol)
   Genes: NZ_CP043808_1_1779949_1778963

12. ATP:3-phospho-D-glycerate 1-phosphotransferase, EC 2.7.2.3
   3-Phosphoglycerate + ATP ⇌ ADP + 1,3-Bisphospho-D-glycerate  (cytosol)
   Genes: NZ_CP043808_1_1778951_1777737

13. CTP:Sedoheptulose 7-phosphate 1-phosphotransferase, EC 2.7.1.11
   CTP + Sedoheptulose7-phosphate → H+ + CDP + Sedoheptulose 1,7-bisphosphate  (cytosol)
   Genes: NZ_CP043808_1_3138181_3139197

14. CTP:D-Tagatose 6-phosphate 1-phosphotransferase, EC 2.7.1.11
   CTP + D-Tagatose 6-phosphate → H+ + CDP + D-Tagatose 1,6-biphosphate  (cytosol)
   Genes: NZ_CP043808_1_3138181_3139197

15. CTP:D-fructose-6-phosphate 1-phosphotransferase, EC 2.7.1.11
   CTP + 6-O-phosphonato-beta-D-fructofuranose → H+ + CDP + 1,6-di-O-phosphonato-beta-D-fructofuranose  (cytosol)
   Genes: NZ_CP043808_1_3138181_3139197

16. UTP:pyruvate 2-O-phosphotransferase, EC 2.7.1.40
   H+ + UDP + Phosphoenolpyruvate → Pyruvate + UTP  (cytosol)
   Genes: NZ_CP043808_1_1817738_1816320

17. UTP:D-fructose-6-phosphate 1-phosphotransferase, EC 2.7.1.11
   UTP + D-fructose-6-phosphate → H+ + UDP + D-fructose-1,6-bisphosphate  (cytosol)
   Genes: NZ_CP043808_1_3138181_3139197

18. UTP:Sedoheptulose 7-phosphate 1-phosphotransferase, EC 2.7.1.11
   UTP + Sedoheptulose7-phosphate → H+ + UDP + Sedoheptulose 1,7-bisphosphate  (cytosol)
   Genes: NZ_CP043808_1_3138181_3139197

19. UTP:D-Tagatose 6-phosphate 1-phosphotransferase, EC 2.7.1.11
   UTP + D-Tagatose 6-phosphate → H+ + UDP + D-Tagatose 1,6-biphosphate  (cytosol)
   Genes: NZ_CP043808_1_3138181_3139197

20. UTP:D-fructose-6-phosphate 1-phosphotransferase, EC 2.7.1.11
   UTP + 6-O-phosphonato-beta-D-fructofuranose → H+ + UDP + 1,6-di-O-phosphonato-beta-D-fructofuranose  (cytosol)
   Genes: NZ_CP043808_1_3138181_3139197

21. ITP:pyruvate 2-O-phosphotransferase, EC 2.7.1.40
   H+ + Phosphoenolpyruvate + IDP → Pyruvate + ITP  (cytosol)
   Genes: NZ_CP043808_1_1817738_1816320

22. ITP:D-fructose-6-phosphate 1-phosphotransferase, EC 2.7.1.11
   ITP + D-fructose-6-phosphate → H+ + IDP + D-fructose-1,6-bisphosphate  (cytosol)
   Genes: NZ_CP043808_1_3138181_3139197

23. ITP:Sedoheptulose 7-phosphate 1-phosphotransferase, EC 2.7.1.11
   ITP + Sedoheptulose7-phosphate → H+ + IDP + Sedoheptulose 1,7-bisphosphate  (cytosol)
   Genes: NZ_CP043808_1_3138181_3139197

24. ITP:D-Tagatose 6-phosphate 1-phosphotransferase, EC 2.7.1.11
   ITP + D-Tagatose 6-phosphate → H+ + IDP + D-Tagatose 1,6-biphosphate  (cytosol)
   Genes: NZ_CP043808_1_3138181_3139197

25. ITP:D-fructose-6-phosphate 1-phosphotransferase, EC 2.7.1.11
   ITP + 6-O-phosphonato-beta-D-fructofuranose → H+ + IDP + 1,6-di-O-phosphonato-beta-D-fructofuranose  (cytosol)
   Genes: NZ_CP043808_1_3138181_3139197

26. dATP:pyruvate 2-O-phosphotransferase, EC 2.7.1.40
   H+ + Phosphoenolpyruvate + dADP → Pyruvate + dATP  (cytosol)
   Genes: NZ_CP043808_1_1817738_1816320

27. dGTP:pyruvate 2-O-phosphotransferase, EC 2.7.1.40
   H+ + Phosphoenolpyruvate + dGDP → Pyruvate + dGTP  (cytosol)
   Genes: NZ_CP043808_1_1817738_1816320

28. NTP:pyruvate O2-phosphotransferase, EC 2.7.1.40
   H+ + Phosphoenolpyruvate + NDP → Pyruvate + NTP  (cytosol)
   Genes: NZ_CP043808_1_1817738_1816320

29. ATP:D-fructose-6-phosphate 1-phosphotransferase, EC 2.7.1.11
   ATP + D-fructose-6-phosphate → H+ + ADP + D-fructose-1,6-bisphosphate  (cytosol)
   Genes: NZ_CP043808_1_3138181_3139197

30. diphosphate:D-fructose-6-phosphate 1-phosphotransferase, EC 2.7.1.90
   PPi + D-fructose-6-phosphate → Phosphate + H+ + D-fructose-1,6-bisphosphate  (cytosol)
   Genes: NZ_CP043808_1_3138181_3139197

31. 2-Phospho-D-glycerate 2,3-phosphomutase, EC 5.4.2.11, 3.1.3.13
   2-Phospho-D-glycerate ⇌ 3-Phosphoglycerate  (cytosol)
   Genes: NZ_CP043808_1_2774420_2773683

32. ATP:Sedoheptulose 7-phosphate 1-phosphotransferase, EC 2.7.1.11
   ATP + Sedoheptulose7-phosphate → H+ + ADP + Sedoheptulose 1,7-bisphosphate  (cytosol)
   Genes: NZ_CP043808_1_3138181_3139197

33. ATP:D-tagatose-6-phosphate 1-phosphotransferase, EC 2.7.1.144
   ATP + D-Tagatose 6-phosphate → H+ + ADP + D-Tagatose 1,6-biphosphate  (cytosol)
   Genes: NZ_CP043808_1_3138181_3139197

34. 3-Phospho-D-erythronate hydro-lyase, EC 4.2.1.11
   3-Phospho-D-erythronate ⇌ H2O + Phosphoenol-4-deoxy-3-tetrulosonate  (cytosol)
   Genes: NZ_CP043808_1_557646_558617

35. diphosphate:beta-D-fructose-6-phosphate 1-phosphotransferase, EC 2.7.1.90
   PPi + 6-O-phosphonato-beta-D-fructofuranose → Phosphate + H+ + 1,6-di-O-phosphonato-beta-D-fructofuranose  (cytosol)
   Genes: NZ_CP043808_1_3138181_3139197

36. ATP:D-fructose-6-phosphate 1-phosphotransferase, EC 2.7.1.11
   ATP + 6-O-phosphonato-beta-D-fructofuranose → H+ + ADP + 1,6-di-O-phosphonato-beta-D-fructofuranose  (cytosol)
   Genes: NZ_CP043808_1_3138181_3139197

Subsystem: glycolysis IV (plant cytosol)